Thiamine metabolism in Gardnerella vaginalis
Subsystem of 2702.528 (emmamglass/bacterialvaginosis_interactions), a genome-scale metabolic model of Gardnerella vaginalis. It holds 8 reactions and 10 genes.
The model file names no subsystems; reactions are grouped by the subsystem or pathway that their identifiers have in BiGG, VMH, KEGG or MetaCyc, so a group may be only a fragment of its pathway.
The model names genes by KEGG entries, such as lru:HMPREF0538_22230. These are probably homologs, not this organism's own genes.

reaction | equation | compartment | EC | gene rule | PMID
rxn27845_c: 1-Deoxy-D-Xylulose-5-Phosphate Synthase | Glyceraldehyde3-phosphate + Pyruvate + H+ → CO2 + 1-deoxy-D-xylulose5-phosphate | cytosol | 2.2.1.7 | lru:HMPREF0538_22230 | -
rxn31983_c: Hydroxyethylthiazole Kinase | 4-Methyl-5--2-hydroxyethyl-thiazole + ATP ⇌ 4-Methyl-5--2-phosphoethyl-thiazole + ADP + H+ | cytosol | 2.7.1.50 | lre:Lreu_1013 | -
rxn29006_c: Tmp-Ppase | H+ + 4-Methyl-5--2-phosphoethyl-thiazole + 4-Amino-2-methyl-5-diphosphomethylpyrimidine ⇌ PPi + Thiamine phosphate | cytosol | 2.5.1.3 | lrr:N134_05560 | -
rxn33098_c: Rxnqt-4191.D | Thiamine phosphate + H2O → Thiamin + Phosphate + H+ | cytosol | 3.1.3.-, 3.1.3.100, 3.1.3.2 | psuu:Psuf_007680 or llm:llmg_1854 or prs:B9H02_09345 or lre:Lreu_1168 | -
rxn32226_c: Thiamine Pyrophosphokinase | ATP + Thiamin ⇌ AMP + TPP + H+ | cytosol | 2.7.6.2 | lor:AYI71_01360 | -
rxn31790_c: Thiamin Diphosphate Phosphohydrolase | TPP + H2O ⇌ Phosphate + H+ + Thiamine phosphate | cytosol | 3.6.1.15 | psuu:Psuf_007680 or prs:B9H02_09345 or lre:Lreu_1168 | -
rxn28046_c: Hydroxymethylpyrimidine Kinase (Phosphorylating) | Toxopyrimidine + ATP ⇌ ADP + H+ + 4-Amino-5-phosphomethyl-2-methylpyrimidine | cytosol | 2.7.1.49 | lmu:LBLM1_04860 or lru:HMPREF0538_20285 | -
rxn28109_c: Hydroxymethylpyrimidine Phosphokinase | 4-Amino-5-phosphomethyl-2-methylpyrimidine + ATP ⇌ 4-Amino-2-methyl-5-diphosphomethylpyrimidine + ADP | cytosol | 2.7.4.7 | lmu:LBLM1_04860 or lru:HMPREF0538_20285 | -